Butanoate metabolism in Leptospira interrogans
Subsystem of 173.210 (emmamglass/PATHGENN), a genome-scale metabolic model of Leptospira interrogans. It holds 6 reactions and 3 genes.
The model file names no subsystems; reactions are grouped by the subsystem or pathway that their identifiers have in BiGG, VMH, KEGG or MetaCyc, so a group may be only a fragment of its pathway.
The model names genes by KEGG entries, such as tfr:BR63_10070. These are probably homologs, not this organism's own genes.

1. RXN-8889, EC 2.8.3.-
   Acetyl-CoA + 4-Hydroxybutanoate <-> Acetate + 4-Hydroxybutyryl-CoA  (cytosol)
   Genes: tfr:BR63_10070

2. (S,S)-Butane-2,3-diol:NAD+ oxidoreductase, EC 1.1.1.76
   (S,S)-2,3-Butanediol + NAD <-> NADH + H+ + ACTN  (cytosol)
   Genes: lis:LIL_12284

3. Acetoin:NAD+ oxidoreductase, EC 1.1.1.-, 1.1.1.304, 1.1.1.5
   ACTN + NAD <-> DTYL + NADH + H+  (cytosol)
   Genes: lis:LIL_12284

4. (R)-Acetoin:NAD+ oxidoreductase, EC 1.1.1.303
   (-)-acetoin + NAD <-> NADH + H+ + DTYL  (cytosol)
   Genes: lis:LIL_12284

5. (R,R)-Butane-2,3-diol:NAD+ oxidoreductase, EC 1.1.1.4
   BDOH + NAD <-> NADH + H+ + ACTN  (cytosol)
   Genes: lis:LIL_12284

6. Acetoacetate:CoA ligase (AMP-forming), EC 6.2.1.16
   ATP + CoA + Acetoacetate -> PPi + AMP + H+ + Acetoacetyl-CoA  (cytosol)
   Genes: lic:LIC_12516

Genes: tfr:BR63_10070, lis:LIL_12284, lic:LIC_12516